Butanoate metabolism in Staphylococcus aureus subsp. aureus T0131
Subsystem of 1006543.3 (emmamglass/PATHGENN), a genome-scale metabolic model of Staphylococcus aureus subsp. aureus T0131. It holds 6 reactions and 5 genes.
The model file names no subsystems; reactions are grouped by the subsystem or pathway that their identifiers have in BiGG, VMH, KEGG or MetaCyc, so a group may be only a fragment of its pathway.
Identifiers like sau:SA2007 are KEGG genes, often of other species, which seem to stand in for this genome's matching genes.

- H+ + (2S)-2-hydroxy-2-methyl-3-oxobutanoate => (-)-acetoin + CO2 in the cytosol. (S)-2-Hydroxy-2-Methyl-3-Oxobutanoate Carboxy-Lyase (EC 4.1.1.5), encoded by sau:SA2007 or sau:SA2394.
- NAD + (-)-acetoin <=> NADH + H+ + DTYL in the cytosol. (R)-Acetoin:NAD+ oxidoreductase (EC 1.1.1.303), encoded by sau:SA0122.
- ACTN + NAD <=> DTYL + NADH + H+ in the cytosol. Acetoin:NAD+ oxidoreductase (EC 1.1.1.-, 1.1.1.304, 1.1.1.5), encoded by sau:SA0122 or sav:SAV2472.
- (S,S)-2,3-Butanediol + NAD <=> NADH + H+ + ACTN in the cytosol. (S,S)-Butane-2,3-diol:NAD+ oxidoreductase (EC 1.1.1.76), encoded by sau:SA0122 or sav:SAV2472.
- BDOH + NAD <=> NADH + H+ + ACTN in the cytosol. (R,R)-Butane-2,3-diol:NAD+ oxidoreductase (EC 1.1.1.4), encoded by sau:SA0122.
- Butanal + NAD + CoA <=> NADH + H+ + Butyryl-CoA in the cytosol. butanal dehydrogenase (EC 1.2.1.10, 1.2.1.57, 1.2.1.87), encoded by sar:SAR0150.